Transport, Inner Membrane in an organism or community that the file does not name (part 1 of 2)
Subsystem of SRR9222363.asm1 (Gibbons-Lab/2021_microbiome_course_data), a genome-scale metabolic model of an organism or community that the file does not name. It holds 189 reactions and 82 genes.
The model file names no subsystems; reactions are grouped by the subsystem or pathway that their identifiers have in BiGG, VMH, KEGG or MetaCyc, so a group may be only a fragment of its pathway.

1. 1,2 diacylglycerol transport via flipping (periplasm to cytoplasm, n-C12:0)
   1,2-Diacyl-sn-glycerol (didodecanoyl, n-C12:0) [periplasm] -> 1,2-Diacyl-sn-glycerol (didodecanoyl, n-C12:0) [cytosol]

2. 1,2 diacylglycerol transport via flipping (periplasm to cytoplasm, n-C14:0)
   1,2-Diacyl-sn-glycerol (ditetradecanoyl, n-C14:0) [periplasm] -> 1,2-Diacyl-sn-glycerol (ditetradecanoyl, n-C14:0) [cytosol]

3. 1,2 diacylglycerol transport via flipping (periplasm to cytoplasm, n-C16:0)
   1,2-Diacyl-sn-glycerol (dihexadecanoyl, n-C16:0) [periplasm] -> 1,2-Diacyl-sn-glycerol (dihexadecanoyl, n-C16:0) [cytosol]

4. 1,2 diacylglycerol transport via flipping (periplasm to cytoplasm, n-C16:1)
   1,2-Diacyl-sn-glycerol (dihexadec-9-enoyl, n-C16:1) [periplasm] -> 1,2-Diacyl-sn-glycerol (dihexadec-9-enoyl, n-C16:1) [cytosol]

5. 1,2 diacylglycerol transport via flipping (periplasm to cytoplasm, n-C18:0)
   1,2-Diacyl-sn-glycerol (dioctadecanoyl, n-C18:0) [periplasm] -> 1,2-Diacyl-sn-glycerol (dioctadecanoyl, n-C18:0) [cytosol]

6. 1,2 diacylglycerol transport via flipping (periplasm to cytoplasm, n-C18:1)
   1,2-Diacyl-sn-glycerol (dioctadec-11-enoyl, n-C18:1) [periplasm] -> 1,2-Diacyl-sn-glycerol (dioctadec-11-enoyl, n-C18:1) [cytosol]

7. 2 5 diketo D gluconate transport via proton symport  reversible  periplasm
   2,5-diketo-D-gluconate [periplasm] + H+ [periplasm] -> 2,5-diketo-D-gluconate [cytosol] + H+ [cytosol]

8. 2-Acyl-sn-glycero-3-phosphoethanolamine (n-C12:0) transporter via facilitated diffusion (periplasm)
   2-Acyl-sn-glycero-3-phosphoethanolamine (n-C12:0) [periplasm] -> 2-Acyl-sn-glycero-3-phosphoethanolamine (n-C12:0) [cytosol]

9. 2-Acyl-sn-glycero-3-phosphoethanolamine (n-C14:0) transporter via facilitated diffusion (periplasm)
   2-Acyl-sn-glycero-3-phosphoethanolamine (n-C14:0) [periplasm] -> 2-Acyl-sn-glycero-3-phosphoethanolamine (n-C14:0) [cytosol]

10. 2-Acyl-sn-glycero-3-phosphoethanolamine (n-C14:1) transporter via facilitated diffusion (periplasm)
   2-Acyl-sn-glycero-3-phosphoethanolamine (n-C14:1) [periplasm] -> 2-Acyl-sn-glycero-3-phosphoethanolamine (n-C14:1) [cytosol]

11. 2-Acyl-sn-glycero-3-phosphoethanolamine (n-C16:0) transporter via facilitated diffusion (periplasm)
   2-Acyl-sn-glycero-3-phosphoethanolamine (n-C16:0) [periplasm] -> 2-Acyl-sn-glycero-3-phosphoethanolamine (n-C16:0) [cytosol]

12. 2-Acyl-sn-glycero-3-phosphoethanolamine (n-C16:1) transporter via facilitated diffusion (periplasm)
   2-Acyl-sn-glycero-3-phosphoethanolamine (n-C16:1) [periplasm] -> 2-Acyl-sn-glycero-3-phosphoethanolamine (n-C16:1) [cytosol]

13. 2-Acyl-sn-glycero-3-phosphoethanolamine (n-C18:0) transporter via facilitated diffusion (periplasm)
   2-Acyl-sn-glycero-3-phosphoethanolamine (n-C18:0) [periplasm] -> 2-Acyl-sn-glycero-3-phosphoethanolamine (n-C18:0) [cytosol]

14. 2-Acyl-sn-glycero-3-phosphoethanolamine (n-C18:1) transporter via facilitated diffusion (periplasm)
   2-Acyl-sn-glycero-3-phosphoethanolamine (n-C18:1) [periplasm] -> 2-Acyl-sn-glycero-3-phosphoethanolamine (n-C18:1) [cytosol]

15. 2-Acyl-sn-glycero-3-phosphoglycerol (n-C12:0) transporter via facilitated diffusion (periplasm)
   2-Acyl-sn-glycero-3-phosphoglycerol (n-C12:0) [periplasm] -> 2-Acyl-sn-glycero-3-phosphoglycerol (n-C12:0) [cytosol]

16. 2-Acyl-sn-glycero-3-phosphoglycerol (n-C14:0) transporter via facilitated diffusion (periplasm)
   2-Acyl-sn-glycero-3-phosphoglycerol (n-C14:0) [periplasm] -> 2-Acyl-sn-glycero-3-phosphoglycerol (n-C14:0) [cytosol]

17. 2-Acyl-sn-glycero-3-phosphoglycerol (n-C14:1) transporter via facilitated diffusion (periplasm)
   2-Acyl-sn-glycero-3-phosphoglycerol (n-C14:1) [periplasm] -> 2-Acyl-sn-glycero-3-phosphoglycerol (n-C14:1) [cytosol]

18. 2-Acyl-sn-glycero-3-phosphoglycerol (n-C16:0) transporter via facilitated diffusion (periplasm)
   2-Acyl-sn-glycero-3-phosphoglycerol (n-C16:0) [periplasm] -> 2-Acyl-sn-glycero-3-phosphoglycerol (n-C16:0) [cytosol]

19. 2-Acyl-sn-glycero-3-phosphoglycerol (n-C16:1) transporter via facilitated diffusion (periplasm)
   2-Acyl-sn-glycero-3-phosphoglycerol (n-C16:1) [periplasm] -> 2-Acyl-sn-glycero-3-phosphoglycerol (n-C16:1) [cytosol]

20. 2-Acyl-sn-glycero-3-phosphoglycerol (n-C18:0) transporter via facilitated diffusion (periplasm)
   2-Acyl-sn-glycero-3-phosphoglycerol (n-C18:0) [periplasm] -> 2-Acyl-sn-glycero-3-phosphoglycerol (n-C18:0) [cytosol]

21. 2-Acyl-sn-glycero-3-phosphoglycerol (n-C18:1) transporter via facilitated diffusion (periplasm)
   2-Acyl-sn-glycero-3-phosphoglycerol (n-C18:1) [periplasm] -> 2-Acyl-sn-glycero-3-phosphoglycerol (n-C18:1) [cytosol]

22. H+/Isovalerate symport (periplasm)
   3-Methylbutanoic acid [periplasm] + H+ [periplasm] -> 3-Methylbutanoic acid [cytosol] + H+ [cytosol]

23. 4-hydroxybenzoate transport out via antiporter
   4-Hydroxybenzoate [cytosol] + H+ [periplasm] -> 4-Hydroxybenzoate [periplasm] + H+ [cytosol]
   Genes: k141_144_70

24. N-Acetyl-D-glucosamine transport via PEP:Pyr PTS  (periplasm)
   N-Acetyl-D-glucosamine [periplasm] + Phosphoenolpyruvate [cytosol] -> N-Acetyl-D-glucosamine 6-phosphate [cytosol] + Pyruvate [cytosol]
   Genes: k141_89_234

25. N-acetylmuramate transport via PEP:Pyr PTS (periplasm)
   N-Acetylmuramate [periplasm] + Phosphoenolpyruvate [cytosol] -> N-acetylmuramate 6-phosphate [cytosol] + Pyruvate [cytosol]
   Genes: k141_89_234

26. Adenine transport via proton symport (reversible) (periplasm)
   Adenine [periplasm] + H+ [periplasm] -> Adenine [cytosol] + H+ [cytosol]
   Genes: k141_81_101 or k141_89_124

27. Adenosine transport in via proton symport (periplasm)
   Adenosine [periplasm] + H+ [periplasm] -> Adenosine [cytosol] + H+ [cytosol]
   Genes: k141_81_65

28. AEP transport via ABC system periplasm
   2-Aminoethylphosphonate [periplasm] + ATP [cytosol] + H2O [cytosol] -> 2-Aminoethylphosphonate [cytosol] + ADP [cytosol] + H+ [cytosol] + Phosphate [cytosol]
   Genes: k141_173_97 or k141_89_180

29. D-alanyl-D-alanine (DalaDala) transport via ABC system (periplasm)
   D-Alanyl-D-alanine [periplasm] + ATP [cytosol] + H2O [cytosol] -> ADP [cytosol] + D-Alanyl-D-alanine [cytosol] + H+ [cytosol] + Phosphate [cytosol]
   Genes: k141_80_296

30. Ampicilin transport  periplasm
   Ampicillin [periplasm] -> Ampicillin [cytosol]

31. Arsenite transporter via sodium antiport (periplasm)
   Arsenite [cytosol] + Sodium [periplasm] -> Arsenite [periplasm] + Sodium [cytosol]
   Genes: k141_84_43

32. L-aspartate transport via ABC system (periplasm), EC 3.6.3.21
   L-Aspartate [periplasm] + ATP [cytosol] + H2O [cytosol] -> ADP [cytosol] + L-Aspartate [cytosol] + H+ [cytosol] + Phosphate [cytosol]
   Genes: k141_4_133 or k141_86_36

33. L-aspartate uptake via facillitated diffusion
   L-Aspartate [periplasm] <-> L-Aspartate [cytosol]
   Genes: k141_61_16

34. Succinate:aspartate antiporter (periplasm)
   L-Aspartate [periplasm] + Succinate [cytosol] <-> L-Aspartate [cytosol] + Succinate [periplasm]
   Genes: k141_164_127

35. Succinate transport via diffusion in (periplasm)
   Succinate [periplasm] <-> Succinate [cytosol]
   Genes: k141_61_16

36. Succinate:fumarate antiporter (periplasm)
   Fumarate [periplasm] + Succinate [cytosol] <-> Fumarate [cytosol] + Succinate [periplasm]
   Genes: k141_164_127

37. Fumarate transport via diffusion in (periplasm)
   Fumarate [periplasm] <-> Fumarate [cytosol]
   Genes: k141_61_16

38. Succintate transport via proton symport (3 H) (periplasm)
   3 H+ [periplasm] + Succinate [periplasm] -> 3 H+ [cytosol] + Succinate [cytosol]
   Genes: k141_164_127

39. Succinate:malate antiporter (periplasm)
   L-Malate [periplasm] + Succinate [cytosol] <-> L-Malate [cytosol] + Succinate [periplasm]
   Genes: k141_164_127

40. Succinate:D-tartrate antiporter (periplasm)
   Succinate [cytosol] + D-tartrate [periplasm] <-> Succinate [periplasm] + D-tartrate [cytosol]
   Genes: k141_164_127

41. D Tartrate facilitated transport periplasm
   D-tartrate [periplasm] <-> D-tartrate [cytosol]
   Genes: k141_144_49

42. L-asparate transport via proton symport (3 H) (periplasm)
   L-Aspartate [periplasm] + 3 H+ [periplasm] -> L-Aspartate [cytosol] + 3 H+ [cytosol]
   Genes: k141_164_127

43. Calcium transport via ABC system (periplasm), EC 3.6.3.8
   ATP [cytosol] + Calcium [periplasm] + H2O [cytosol] -> ADP [cytosol] + Calcium [cytosol] + H+ [cytosol] + Phosphate [cytosol]
   Genes: k141_80_230

44. Cadmium (Cd+2) transport out via proton antiport (periplasm)
   Cadmium [cytosol] + H+ [periplasm] + Potassium [periplasm] -> Cadmium [periplasm] + H+ [cytosol] + Potassium [cytosol]
   Genes: (k141_144_139 and k141_144_52) or (k141_144_52 and k141_144_54) or (k141_144_139 and k141_144_52 and k141_89_138) or (k141_144_52 and k141_144_54 and k141_89_138)

45. L-Cysteinylglycine (Cys-Gly) transport via ABC system (periplasm)
   ATP [cytosol] + Cys Gly [periplasm] + H2O [cytosol] -> ADP [cytosol] + Cys Gly [cytosol] + H+ [cytosol] + Phosphate [cytosol]
   Genes: k141_80_296

46. Choline transport via ABC system (periplasm)
   ATP [cytosol] + Choline [periplasm] + H2O [cytosol] -> ADP [cytosol] + Choline [cytosol] + H+ [cytosol] + Phosphate [cytosol]
   Genes: k141_144_85 or k141_164_117 or (k141_144_85 and k141_164_118) or (k141_164_117 and k141_164_118)

47. Chloramphenicol transport via diffusion  periplasm to cytosol
   Chloramphenicol [periplasm] -> Chloramphenicol [cytosol]

48. CO2 transporter via diffusion (periplasm)
   CO2 [periplasm] <-> CO2 [cytosol]
   Genes: none (spontaneous)

49. Cobalt transport out via proton antiporter (periplasm)
   Co2+ [cytosol] + H+ [periplasm] + Potassium [periplasm] -> Co2+ [periplasm] + H+ [cytosol] + Potassium [cytosol]
   Genes: (k141_144_139 and k141_144_52) or (k141_144_52 and k141_144_54) or (k141_144_139 and k141_144_52 and k141_89_138) or (k141_144_52 and k141_144_54 and k141_89_138)

50. Crotonobetaine transport via ABC system (periplasm)
   ATP [cytosol] + Crotonobetaine [periplasm] + H2O [cytosol] -> ADP [cytosol] + Crotonobetaine [cytosol] + H+ [cytosol] + Phosphate [cytosol]
   Genes: k141_164_117 and k141_164_118

51. Cronobetaine outward transport (H+ antiport)
   Crotonobetaine [periplasm] + H+ [periplasm] <-> Crotonobetaine [cytosol] + H+ [cytosol]

52. Copper transport via ABC system (periplasm), EC 3.6.3.4
   ATP [cytosol] + Copper [periplasm] + H2O [cytosol] -> ADP [cytosol] + Copper [cytosol] + H+ [cytosol] + Phosphate [cytosol]
   Genes: k141_144_222 or (k141_25_55 and k141_8_55)

53. Cytidine transport in via proton symport (periplasm)
   Cytidine [periplasm] + H+ [periplasm] -> Cytidine [cytosol] + H+ [cytosol]

54. Co transport via diffusion (periplasm to cytosol)
   Carbon monoxide [periplasm] <-> Carbon monoxide [cytosol]
   Genes: none (spontaneous)

55. Deoxyadenosine transport in via proton symport (periplasm)
   Deoxyadenosine [periplasm] + H+ [periplasm] -> Deoxyadenosine [cytosol] + H+ [cytosol]
   Genes: k141_81_65

56. D-alanine transport via ABC peptide transporter
   D-Alanine [periplasm] + ATP [cytosol] + H2O [cytosol] -> ADP [cytosol] + D-Alanine [cytosol] + H+ [cytosol] + Phosphate [cytosol]

57. Deoxycytidine transport in via proton symport (periplasm)
   Deoxycytidine [periplasm] + H+ [periplasm] -> Deoxycytidine [cytosol] + H+ [cytosol]
   Genes: k141_81_65

58. Deoxy D ribose transport via proton symport periplasm
   Deoxyribose [periplasm] + H+ [periplasm] -> Deoxyribose [cytosol] + H+ [cytosol]
   Genes: k141_164_123

59. Deoxyuridine transport in via proton symport (periplasm)
   Deoxyuridine [periplasm] + H+ [periplasm] -> Deoxyuridine [cytosol] + H+ [cytosol]
   Genes: k141_81_65

60. Ethanolamine transport in via proton symport
   Ethanolamine [periplasm] + H+ [periplasm] -> Ethanolamine [cytosol] + H+ [cytosol]
   Genes: k141_49_91

61. Fatty-acid--CoA ligase (pentanoate / valerate transport via vectoral Co-A coupling)
   ATP [cytosol] + CoA [cytosol] + H+ [periplasm] + Pentanoate [periplasm] -> AMP [cytosol] + H+ [cytosol] + Diphosphate [cytosol] + Pentanoyl-CoA [cytosol]
   Genes: k141_56_94 or k141_86_127

62. Formaldehyde transport via diffusion (periplasm)
   Formaldehyde [periplasm] <-> Formaldehyde [cytosol]
   Genes: none (spontaneous)

63. Iron (III) transport via ABC system (GTP) (periplasm)
   Iron (Fe3+) [periplasm] + GTP [cytosol] + H2O [cytosol] -> Iron (Fe3+) [cytosol] + GDP [cytosol] + H+ [cytosol] + Phosphate [cytosol]
   Genes: k141_106_184

64. Enterochelin transport2 via ABC system periplasm
   ATP [cytosol] + Enterochelin [cytosol] + H2O [cytosol] -> ADP [cytosol] + Enterochelin [periplasm] + H+ [cytosol] + Phosphate [cytosol]
   Genes: k141_106_136

65. Fructose transport via PEP:Pyr PTS (f6p generating) (periplasm)
   D-Fructose [periplasm] + Phosphoenolpyruvate [cytosol] -> D-Fructose 6-phosphate [cytosol] + Pyruvate [cytosol]
   Genes: k141_89_234

66. D-fructose transport via PEP:Pyr PTS (periplasm)
   D-Fructose [periplasm] + Phosphoenolpyruvate [cytosol] -> D-Fructose 1-phosphate [cytosol] + Pyruvate [cytosol]
   Genes: k141_89_234

67. L-fucose transport via proton symport (periplasm)
   L-Fucose [periplasm] + H+ [periplasm] -> L-Fucose [cytosol] + H+ [cytosol]
   Genes: k141_164_123

68. Fumarate transport via proton symport (3 H) (periplasm)
   Fumarate [periplasm] + 3 H+ [periplasm] -> Fumarate [cytosol] + 3 H+ [cytosol]
   Genes: k141_164_127

69. D-galactose transport in via proton symport (periplasm)
   D-Galactose [periplasm] + H+ [periplasm] -> D-Galactose [cytosol] + H+ [cytosol]
   Genes: k141_8_169

70. D-glucuronate transport via proton symport, reversible (periplasm)
   D-Glucuronate [periplasm] + H+ [periplasm] -> D-Glucuronate [cytosol] + H+ [cytosol]
   Genes: k141_70_2 or k141_8_185

71. D-glucose transport via PEP:Pyr PTS (periplasm)
   D-Glucose [periplasm] + Phosphoenolpyruvate [cytosol] -> D-Glucose 6-phosphate [cytosol] + Pyruvate [cytosol]
   Genes: k141_89_234

72. D-glucose transport in via proton symport (periplasm)
   D-Glucose [periplasm] + H+ [periplasm] -> D-Glucose [cytosol] + H+ [cytosol]
   Genes: k141_106_93 or k141_8_169

73. L-glutamine transport via ABC system (periplasm), EC 3.6.3.21
   ATP [cytosol] + L-Glutamine [periplasm] + H2O [cytosol] -> ADP [cytosol] + L-Glutamine [cytosol] + H+ [cytosol] + Phosphate [cytosol]
   Genes: k141_164_136 or k141_25_34

74. 4-aminobutyrate/glutamate antiport (periplasm)
   4-Aminobutanoate [cytosol] + L-Glutamate [periplasm] <-> 4-Aminobutanoate [periplasm] + L-Glutamate [cytosol]
   Genes: k141_8_219

75. L-glutamate transport via ABC system (periplasm), EC 3.6.3.21
   ATP [cytosol] + L-Glutamate [periplasm] + H2O [cytosol] -> ADP [cytosol] + L-Glutamate [cytosol] + H+ [cytosol] + Phosphate [cytosol]
   Genes: k141_4_133 or k141_86_36

76. Glycerol transport via channel (periplasm)
   Glycerol [cytosol] <-> Glycerol [periplasm]
   Genes: none (spontaneous)

77. Glycine transport in via sodium symport (periplasm)
   Glycine [periplasm] + Sodium [periplasm] -> Glycine [cytosol] + Sodium [cytosol]
   Genes: k141_8_127

78. Glutathione export via ABC system (cytoplasm to periplasm)
   ATP [cytosol] + Reduced glutathione [cytosol] + H2O [cytosol] -> ADP [cytosol] + Reduced glutathione [periplasm] + H+ [cytosol] + Phosphate [cytosol]
   Genes: k141_106_136 or k141_80_322

79. Guanine transport in via proton symport (periplasm)
   Guanine [periplasm] + H+ [periplasm] -> Guanine [cytosol] + H+ [cytosol]
   Genes: k141_81_101 or k141_89_124

80. Guanine transport via diffusion (periplasm)
   Guanine [periplasm] <-> Guanine [cytosol]
   Genes: k141_89_124

81. H2O transport via diffusion (periplasm)
   H2O [periplasm] <-> H2O [cytosol]
   Genes: none (spontaneous)

82. Hydrogen transport diffusion (periplasm)
   Hydrogen [periplasm] <-> Hydrogen [cytosol]
   Genes: (k141_89_201 and k141_89_203 and k141_89_244) (can also be spontaneous)

83. Mercury  Hg2  transport via diffusion  periplasm to cytoplasm
   Mercury charged 2 [periplasm] -> Mercury charged 2 [cytosol]

84. H+/K+ gastric/non-gastric P-ATPase and ABC ATPase (periplasm), EC 3.6.3.10, 3.6.3.12
   ATP [cytosol] + H2O [cytosol] + Potassium [periplasm] -> ADP [cytosol] + H+ [periplasm] + Potassium [cytosol] + Phosphate [cytosol]
   Genes: k141_76_6 and k141_76_7 and k141_76_8

85. Hypoxanthine transport in via proton symport (periplasm)
   H+ [periplasm] + Hypoxanthine [periplasm] -> H+ [cytosol] + Hypoxanthine [cytosol]
   Genes: k141_81_101

86. L-isoleucine transport via ABC system (periplasm)
   ATP [cytosol] + H2O [cytosol] + L-Isoleucine [periplasm] -> ADP [cytosol] + H+ [cytosol] + L-Isoleucine [cytosol] + Phosphate [cytosol]
   Genes: k141_80_294 or k141_86_36 or (k141_144_84 and k141_80_294) or (k141_80_294 and k141_89_28)

87. Indole transport via proton symport, irreversible (periplasm)
   H+ [periplasm] + Indole [periplasm] -> H+ [cytosol] + Indole [cytosol]
   Genes: k141_24_22 or (k141_106_194 and k141_24_22)

88. Na+/myo-inositol symporter (periplasm)
   Myo-Inositol [periplasm] + Sodium [periplasm] -> Myo-Inositol [cytosol] + Sodium [cytosol]
   Genes: k141_8_148

89. Lactose transport via proton aniport (periplasm)
   H+ [periplasm] + Lactose [cytosol] -> H+ [cytosol] + Lactose [periplasm]
   Genes: k141_49_48

90. L-leucine transport via ABC system (periplasm)
   ATP [cytosol] + H2O [cytosol] + L-Leucine [periplasm] -> ADP [cytosol] + H+ [cytosol] + L-Leucine [cytosol] + Phosphate [cytosol]
   Genes: k141_80_294 or k141_86_36 or (k141_144_84 and k141_80_294) or (k141_80_294 and k141_89_28)

91. L-Lyxose transport via proton symport (periplasm)
   H+ [periplasm] + L-Lyxose [periplasm] -> H+ [cytosol] + L-Lyxose [cytosol]
   Genes: k141_144_161

92. Maltohexaose transport via ABC system (periplasm)
   ATP [cytosol] + H2O [cytosol] + Maltohexaose [periplasm] -> ADP [cytosol] + H+ [cytosol] + Maltohexaose [cytosol] + Phosphate [cytosol]
   Genes: k141_4_123 or k141_84_183

93. Malate transport via proton symport (3 H) (periplasm)
   3 H+ [periplasm] + L-Malate [periplasm] -> 3 H+ [cytosol] + L-Malate [cytosol]
   Genes: k141_164_127

94. Methanol reversible transport via diffusion (periplasm)
   Methanol [periplasm] <-> Methanol [cytosol]
   Genes: none (spontaneous)

95. L-methionine transport via ABC system (periplasm)
   ATP [cytosol] + H2O [cytosol] + L-Methionine [periplasm] -> ADP [cytosol] + H+ [cytosol] + L-Methionine [cytosol] + Phosphate [cytosol]
   Genes: k141_101_5 or k141_106_103 or k141_86_36

96. Magnesium transport in via proton symport (periplasm)
   H+ [periplasm] + Magnesium [periplasm] -> H+ [cytosol] + Magnesium [cytosol]
   Genes: k141_144_57

97. Passive diffusion
   M-Xylene [periplasm] <-> M-Xylene [cytosol]

98. Nitrogen exchange, diffusion (periplasm)
   Nitrogen [periplasm] <-> Nitrogen [cytosol]

99. Ammonia transport out via proton antiport
   H+ [periplasm] + Ammonium [cytosol] -> H+ [cytosol] + Ammonium [periplasm]
   Genes: k141_8_39

100. Nickel transport out via antiport (periplasm)
   H+ [periplasm] + Potassium [periplasm] + Nickel [cytosol] -> H+ [cytosol] + Potassium [cytosol] + Nickel [periplasm]
   Genes: (k141_144_139 and k141_144_52) or (k141_144_52 and k141_144_54) or (k141_144_139 and k141_144_52 and k141_89_138) or (k141_144_52 and k141_144_54 and k141_89_138)

101. Nitrate transport via ABC system (periplasm), EC 3.6.3.26
   ATP [cytosol] + H2O [cytosol] + Nitrate [periplasm] -> ADP [cytosol] + H+ [cytosol] + Nitrate [cytosol] + Phosphate [cytosol]
   Genes: k141_93_19

102. Ornithine transport via ABC system (periplasm), EC 3.6.3.21
   ATP [cytosol] + H2O [cytosol] + Ornithine [periplasm] -> ADP [cytosol] + H+ [cytosol] + Ornithine [cytosol] + Phosphate [cytosol]
   Genes: k141_106_118 or k141_164_136 or k141_3_68

103. Phosphatidate transport via ABC system (n-C12:0, periplasm)
   ATP [cytosol] + H2O [cytosol] + 1,2-didodecanoyl-sn-glycerol 3-phosphate [cytosol] -> ADP [cytosol] + H+ [cytosol] + 1,2-didodecanoyl-sn-glycerol 3-phosphate [periplasm] + Phosphate [cytosol]
   Genes: k141_80_322

104. Phosphatidate transport via ABC system (n-C14:0, periplasm)
   ATP [cytosol] + H2O [cytosol] + 1,2-ditetradecanoyl-sn-glycerol 3-phosphate [cytosol] -> ADP [cytosol] + H+ [cytosol] + 1,2-ditetradecanoyl-sn-glycerol 3-phosphate [periplasm] + Phosphate [cytosol]
   Genes: k141_80_322